Transport in Clostridium sp. 26_22
Subsystem of 1896978.0 (lanl/friendlyNets), a genome-scale metabolic model of Clostridium sp. 26_22. It holds 90 reactions and 15 genes.
The model file names no subsystems; reactions are grouped by the subsystem or pathway that their identifiers have in BiGG, VMH, KEGG or MetaCyc, so a group may be only a fragment of its pathway.

- Pb [cytosol] + H2O [cytosol] + ATP [cytosol] -> Pb [extracellular space] + ADP [cytosol] + Phosphate [cytosol] + H+ [cytosol]. Lead (Pb+2) ABC transporter, encoded by OKZ74109.1 or OKZ75073.1 or OKZ75072.1.
- L-alanylglycine [extracellular space] + H2O [cytosol] + ATP [cytosol] -> L-alanylglycine [cytosol] + ADP [cytosol] + Phosphate [cytosol] + H+ [cytosol]. oligopeptide-transporting ATPase (EC 3.6.3.23, 3.A.1.5.-), encoded by OKZ73702.1.
- ala-L-Thr-L [extracellular space] + H2O [cytosol] + ATP [cytosol] -> ala-L-Thr-L [cytosol] + ADP [cytosol] + Phosphate [cytosol] + H+ [cytosol]. Dipeptide transport via ABC system (ala-thr) (EC 3.A.1.5.-), encoded by OKZ73702.1.
- ala-L-glu-L [extracellular space] + H2O [cytosol] + ATP [cytosol] -> ala-L-glu-L [cytosol] + ADP [cytosol] + Phosphate [cytosol] + H+ [cytosol]. Dipeptide transport via ABC system (ala-glu) (EC 3.A.1.5.-), encoded by OKZ73702.1.
- Phosphoenolpyruvate [cytosol] + Salicin [extracellular space] <-> Pyruvate [cytosol] + Salicin-6P [cytosol]. salicin transport via PEP:Pyr PTS, encoded by OKZ73502.1.
- GLUM [extracellular space] + Phosphoenolpyruvate [cytosol] <-> D-Glucosamine phosphate [cytosol] + Pyruvate [cytosol]. D-glucosamine transport via PEP:Pyr PTS, encoded by OKZ73502.1.
- D-Fructose [extracellular space] + Phosphoenolpyruvate [cytosol] <-> D-fructose-1-phosphate [cytosol] + Pyruvate [cytosol]. D-fructose transport via PEP:Pyr PTS, encoded by OKZ73505.1 or OKZ73504.1 or OKZ73503.1 or OKZ73505.1 or OKZ73504.1 or OKZ73503.1 or OKZ73502.1 or OKZ73505.1 or OKZ73504.1 or OKZ73503.1.
- D-Mannitol [extracellular space] + Phosphoenolpyruvate [cytosol] <-> D-mannitol-1-phosphate [cytosol] + Pyruvate [cytosol]. mannitol transport via PEP:Pyr PTS, encoded by OKZ73502.1.
- Maltose [extracellular space] + Phosphoenolpyruvate [cytosol] <-> maltose-6-phosphate [cytosol] + Pyruvate [cytosol]. maltose transport via PEP:Pyr PTS, encoded by OKZ73502.1.
- Sucrose [extracellular space] + Phosphoenolpyruvate [cytosol] <-> 6-Phosphosucrose [cytosol] + Pyruvate [cytosol]. sucrose transport via PEP:Pyr PTS, encoded by OKZ73502.1.
- Dulcose [extracellular space] + Phosphoenolpyruvate [cytosol] <-> Galactitol 1-phosphate [cytosol] + Pyruvate [cytosol]. Galactitol transport via PEP:Pyr PTS, encoded by OKZ73502.1.
- N-Acetyl-D-glucosamine [extracellular space] + Phosphoenolpyruvate [cytosol] <-> N-Acetyl-D-glucosamine 6-phosphate [cytosol] + Pyruvate [cytosol]. N-Acetyl-D-glucosamine transport via PEP:Pyr PTS, encoded by OKZ73502.1.
- Ursin [extracellular space] + Phosphoenolpyruvate [cytosol] <-> Arbutin-6P [cytosol] + Pyruvate [cytosol]. arbutin transport via PEP:Pyr PTS, encoded by OKZ73502.1.
- Sorbitol [extracellular space] + Phosphoenolpyruvate [cytosol] <-> Sorbitol 6-phosphate [cytosol] + Pyruvate [cytosol]. D-sorbitol transport via PEP:Pyr PTS (periplasm), encoded by OKZ73502.1.
- D-Mannose [extracellular space] + Phosphoenolpyruvate [cytosol] <-> D-mannose-6-phosphate [cytosol] + Pyruvate [cytosol]. D-mannose transport via PEP:Pyr PTS, encoded by OKZ73502.1.
- D-Glucose [extracellular space] + Phosphoenolpyruvate [cytosol] <-> D-glucose-6-phosphate [cytosol] + Pyruvate [cytosol]. D-glucose transport via PEP:Pyr PTS, encoded by OKZ73502.1.
- TRHL [extracellular space] + Phosphoenolpyruvate [cytosol] <-> Trehalose 6-phosphate [cytosol] + Pyruvate [cytosol]. trehalose transport via PEP:Pyr PTS, encoded by OKZ73502.1.
- Cd2+ [cytosol] + H2O [cytosol] + ATP [cytosol] -> Cd2+ [extracellular space] + ADP [cytosol] + Phosphate [cytosol] + H+ [cytosol]. Cadmium-translocating P-type ATPase (EC 3.6.3.3, 3.6.3.46, 3.A.3.-.-), encoded by OKZ74109.1 or OKZ75073.1 or OKZ75072.1.
- L-Glutamate [extracellular space] + Na+ [extracellular space] <-> Na+ [cytosol] + L-Glutamate [cytosol]. Na+/glutamate symport, encoded by OKZ74405.1.
- Cys-Gly [extracellular space] + H2O [cytosol] + ATP [cytosol] -> Cys-Gly [cytosol] + ADP [cytosol] + Phosphate [cytosol] + H+ [cytosol]. oligopeptide-transporting ATPase (EC 3.6.3.23, 3.A.1.5.-), encoded by OKZ73702.1.
- Gly-Met [extracellular space] + H2O [cytosol] + ATP [cytosol] -> Gly-Met [cytosol] + ADP [cytosol] + Phosphate [cytosol] + H+ [cytosol]. oligopeptide-transporting ATPase (EC 3.6.3.23, 3.A.1.5.-), encoded by OKZ73702.1.
- ala-L-asp-L [extracellular space] + H2O [cytosol] + ATP [cytosol] -> ala-L-asp-L [cytosol] + ADP [cytosol] + Phosphate [cytosol] + H+ [cytosol]. oligopeptide-transporting ATPase (EC 3.6.3.23, 3.A.1.5.-), encoded by OKZ73702.1.
- Gly-Phe [extracellular space] + H2O [cytosol] + ATP [cytosol] -> ADP [cytosol] + Phosphate [cytosol] + H+ [cytosol] + Gly-Phe [cytosol]. Gly-Phe ABC transporters (EC 3.A.1.5.-), encoded by OKZ73702.1.
- Gly-Cys [extracellular space] + H2O [cytosol] + ATP [cytosol] -> ADP [cytosol] + Phosphate [cytosol] + H+ [cytosol] + Gly-Cys [cytosol]. Gly-Cys ABC transporters (EC 3.A.1.5.-), encoded by OKZ73702.1.
- Gly-Gln [extracellular space] + H2O [cytosol] + ATP [cytosol] -> ADP [cytosol] + Phosphate [cytosol] + H+ [cytosol] + Gly-Gln [cytosol]. oligopeptide-transporting ATPase (EC 3.6.3.23, 3.A.1.5.-), encoded by OKZ73702.1.
- Gly-Tyr [extracellular space] + H2O [cytosol] + ATP [cytosol] -> ADP [cytosol] + Phosphate [cytosol] + H+ [cytosol] + Gly-Tyr [cytosol]. Gly-Try ABC transporters (EC 3.A.1.5.-), encoded by OKZ73702.1.
- Co2+ [cytosol] <-> Co2+ [extracellular space]. cobalt (Co+2) transport via diffusion (extracellular to periplasm), encoded by OKZ74569.1.
- Hg2+ [cytosol] + H2O [cytosol] + ATP [cytosol] -> Hg2+ [extracellular space] + ADP [cytosol] + Phosphate [cytosol] + H+ [cytosol]. Mercury (Hg+2) ABC transporter (periplasm), encoded by OKZ74109.1 or OKZ75073.1 or OKZ75072.1.
- Ala-Leu [extracellular space] + H2O [cytosol] + ATP [cytosol] -> ADP [cytosol] + Phosphate [cytosol] + H+ [cytosol] + Ala-Leu [cytosol]. oligopeptide-transporting ATPase (EC 3.6.3.23, 3.A.1.5.-), encoded by OKZ73702.1.
- gly-asp-L [extracellular space] + H2O [cytosol] + ATP [cytosol] -> ADP [cytosol] + Phosphate [cytosol] + H+ [cytosol] + gly-asp-L [cytosol]. oligopeptide-transporting ATPase (EC 3.6.3.23), encoded by OKZ73702.1.
- gly-pro-L [extracellular space] + H2O [cytosol] + ATP [cytosol] -> ADP [cytosol] + Phosphate [cytosol] + H+ [cytosol] + gly-pro-L [cytosol]. Dipeptide transport via ABC system (gly-pro-L) (EC 3.A.1.5.-), encoded by OKZ73702.1.
- Gly-Leu [extracellular space] + H2O [cytosol] + ATP [cytosol] -> ADP [cytosol] + Phosphate [cytosol] + H+ [cytosol] + Gly-Leu [cytosol]. Gly-Leu ABC transporters (EC 3.A.1.5.-), encoded by OKZ73702.1.
- BIOT [extracellular space] + H2O [cytosol] + ATP [cytosol] -> BIOT [cytosol] + ADP [cytosol] + Phosphate [cytosol] + H+ [cytosol]. Biotin ABC transporter, encoded by OKZ75089.1 or OKZ75748.1 or OKZ75547.1.
- gly-glu-L [extracellular space] + H2O [cytosol] + ATP [cytosol] -> ADP [cytosol] + Phosphate [cytosol] + H+ [cytosol] + gly-glu-L [cytosol]. Dipeptide transport via ABC system (gly-glu), encoded by OKZ73702.1.
- Ala-Gln [extracellular space] + H2O [cytosol] + ATP [cytosol] -> ADP [cytosol] + Phosphate [cytosol] + H+ [cytosol] + Ala-Gln [cytosol]. oligopeptide-transporting ATPase (EC 3.6.3.23, 3.A.1.5.-), encoded by OKZ73702.1.
- met-L-ala-L [extracellular space] + H2O [cytosol] + ATP [cytosol] -> ADP [cytosol] + Phosphate [cytosol] + H+ [cytosol] + met-L-ala-L [cytosol]. Dipeptide transport via ABC system (met-ala) (EC 3.A.1.5.-), encoded by OKZ73702.1.
- gly-asn-L [extracellular space] + H2O [cytosol] + ATP [cytosol] -> gly-asn-L [cytosol] + ADP [cytosol] + Phosphate [cytosol] + H+ [cytosol]. Dipeptide transport via ABC system (gly-asn) (EC 3.A.1.5.-), encoded by OKZ73702.1.
- K+ [extracellular space] <-> K+ [cytosol]. Potassium uptake (EC 1.A.1.-.-), encoded by OKZ73396.1.
- Ala-His [extracellular space] + H2O [cytosol] + ATP [cytosol] -> ADP [cytosol] + Phosphate [cytosol] + H+ [cytosol] + Ala-His [cytosol]. oligopeptide-transporting ATPase (EC 3.6.3.23, 3.A.1.5.-), encoded by OKZ73702.1.
- H2O [cytosol] -> H2O [extracellular space]. H2Ot5, no gene assigned.
- fe3 [extracellular space] + H2O [cytosol] + ATP [cytosol] -> ADP [cytosol] + Phosphate [cytosol] + H+ [cytosol] + fe3 [cytosol]. ATP phosphohydrolase (ferric-ion-transporting) (EC 3.6.3.30, 7.2.2.e), no gene assigned.
- O2 [extracellular space] <-> O2 [cytosol]. O2 transport via diffusion, no gene assigned.
- CO2 [extracellular space] <-> CO2 [cytosol]. CO2 transporter via diffusion, no gene assigned.
- H+ [extracellular space] + 4-Hydroxybenzoate [extracellular space] -> 4-Hydroxybenzoate [cytosol] + H+ [cytosol]. 4-Hydroxybenzoate transport via proton symport, no gene assigned.
- AMP [extracellular space] + H+ [extracellular space] -> AMP [cytosol] + H+ [cytosol]. AMP transport in/out via proton symport, no gene assigned.
- CoA [extracellular space] -> CoA [cytosol]. CoA transporter, no gene assigned.
- H+ [extracellular space] + Deoxyuridine [extracellular space] -> H+ [cytosol] + Deoxyuridine [cytosol]. deoxyuridine transport in via proton symport (periplasm), no gene assigned.
- H+ [extracellular space] + Putrescine [extracellular space] -> H+ [cytosol] + Putrescine [cytosol]. Transport of putrescine, extracellular, no gene assigned.
- Ca2+ [extracellular space] + H+ [cytosol] -> Ca2+ [cytosol] + H+ [extracellular space]. calcium transport in/out via proton antiporter (EC 2.A.19.-.-), no gene assigned.
- GTP [extracellular space] -> GTP [cytosol]. GTP transport via diffusion (extracellular to periplasm), no gene assigned.
- 7-8-Diaminononanoate [cytosol] + H+ [cytosol] -> H+ [extracellular space] + 7-8-Diaminononanoate [extracellular space]. Transport of 7,8-diaminononanoate, extracellular, no gene assigned.
- H+ [extracellular space] + Tetrathionate [extracellular space] -> Tetrathionate [cytosol] + H+ [cytosol]. Tetrathionate transport in via proton symport, no gene assigned.
- S-Adenosyl-L-methionine [extracellular space] + H+ [extracellular space] -> S-Adenosyl-L-methionine [cytosol] + H+ [cytosol]. S-adenosylmethionine permease SAM3, no gene assigned.
- dGTP [extracellular space] -> dGTP [cytosol]. Dinucleoside transport (dGTP), no gene assigned.
- H+ [extracellular space] + Deoxycytidine [extracellular space] -> H+ [cytosol] + Deoxycytidine [cytosol]. Transport of deoxycytidine, extracellular, no gene assigned.
- H+ [extracellular space] + L-Isoleucine [extracellular space] -> H+ [cytosol] + L-Isoleucine [cytosol]. Branched chain amino acid:H+ symporter (Isoleucine), no gene assigned.
- NAD [cytosol] + 2.8 H+ [extracellular space] + 2-Demethylmenaquinol 8 [cytosol] -> NADH [cytosol] + 3.8 H+ [cytosol] + 2-Demethylmenaquinone 8 [cytosol]. NADH dehydrogenase (demethylmenaquinone-8 & 2.8 protons) (EC 1.6.5.3), no gene assigned.
- TTP [extracellular space] -> TTP [cytosol]. dTTP reversible uniport, no gene assigned.
- H2O [cytosol] + ATP [cytosol] + Spermidine [extracellular space] -> ADP [cytosol] + Phosphate [cytosol] + H+ [cytosol] + Spermidine [cytosol]. spermidine transport via ABC system (EC 3.6.3.31), no gene assigned.
- L-Arginine [extracellular space] + H+ [extracellular space] -> L-Arginine [cytosol] + H+ [cytosol]. ARGt2, no gene assigned.
- H+ [extracellular space] + Riboflavin [extracellular space] -> H+ [cytosol] + Riboflavin [cytosol]. riboflavin transport in via proton symport, no gene assigned.
- H2O [cytosol] + ATP [cytosol] + Heme [extracellular space] -> ADP [cytosol] + Phosphate [cytosol] + Heme [cytosol] + H+ [cytosol]. Heme transport via ABC system, no gene assigned.
- H+ [extracellular space] + Thiamin [extracellular space] -> Thiamin [cytosol] + H+ [cytosol]. Thiamine transporter, no gene assigned.
- L-Lysine [extracellular space] + H+ [extracellular space] -> L-Lysine [cytosol] + H+ [cytosol]. L-lysine transport in via proton symport (periplasm), no gene assigned.
- H+ [extracellular space] + Chorismate [extracellular space] -> Chorismate [cytosol] + H+ [cytosol]. chorismate transport in/out via proton symport, no gene assigned.
- Zn2+ [extracellular space] + H+ [cytosol] + K+ [cytosol] -> Zn2+ [cytosol] + H+ [extracellular space] + K+ [extracellular space]. ZN2t4, no gene assigned.
- L-Tryptophan [extracellular space] + H+ [extracellular space] -> L-Tryptophan [cytosol] + H+ [cytosol]. L-tryptophan transport in via proton symport (EC 2.A.3.1.-), no gene assigned.
- NADP [extracellular space] -> NADP [cytosol]. NADP transporter, no gene assigned.
- H+ [extracellular space] + Triphosphate [extracellular space] -> H+ [cytosol] + Triphosphate [cytosol]. Tripolyphosphate transport in via proton symport, no gene assigned.
- Mn2+ [extracellular space] + H+ [extracellular space] -> Mn2+ [cytosol] + H+ [cytosol]. manganese transport in via proton symport (EC 2.A.55.-.-), no gene assigned.
- H+ [extracellular space] + 8-Amino-7-oxononanoate [extracellular space] -> H+ [cytosol] + 8-Amino-7-oxononanoate [cytosol]. Transport of 8-amino-7-oxononanoate, extracellular, no gene assigned.
- dATP [extracellular space] -> dATP [cytosol]. Dinucleoside transport (dATP), no gene assigned.
- H2O [cytosol] + ATP [cytosol] + meso-2,6-Diaminopimelate [extracellular space] -> ADP [cytosol] + Phosphate [cytosol] + H+ [cytosol] + meso-2,6-Diaminopimelate [cytosol]. M-diaminopimelic acid ABC transport (periplasm) (EC 7.4.2.-), no gene assigned.
- H+ [extracellular space] + L-Valine [extracellular space] -> H+ [cytosol] + L-Valine [cytosol]. L-valine transport in via proton symport, no gene assigned.
- H+ [extracellular space] + Folate [extracellular space] -> H+ [cytosol] + Folate [cytosol]. folate transport via proton simport, no gene assigned.
- 2-Oxobutyrate [cytosol] -> 2-Oxobutyrate [extracellular space]. 2obut transporter (mitochondrial), no gene assigned.
- 1,2-Diacyl-sn-glycerol dioctadecanoyl [extracellular space] -> 1,2-Diacyl-sn-glycerol dioctadecanoyl [cytosol]. 1,2 diacylglycerol transport via flipping (periplasm to cytoplasm, n-C18:0), no gene assigned.
- H2O [cytosol] + ATP [cytosol] + GSH [extracellular space] -> ADP [cytosol] + Phosphate [cytosol] + GSH [cytosol] + H+ [cytosol]. Reduced glutathione via ABC system (periplasm) (EC 7.4.2.i), no gene assigned.
- H2O [cytosol] + ATP [cytosol] + Ciliatine [extracellular space] -> Ciliatine [cytosol] + ADP [cytosol] + Phosphate [cytosol] + H+ [cytosol]. 2-Aminoethylphosphonate transport via ABC system, no gene assigned.
- H+ [cytosol] + 2 Cl- [extracellular space] -> H+ [extracellular space] + 2 Cl- [cytosol]. Chloride/proton antiport, no gene assigned.
- H+ [cytosol] + fe3 [extracellular space] -> H+ [extracellular space] + fe3 [cytosol]. TRANS-RXNBWI-115525, no gene assigned.
- Cu2+ [extracellular space] + H2O [cytosol] + ATP [cytosol] -> Cu2+ [cytosol] + ADP [cytosol] + Phosphate [cytosol] + H+ [cytosol]. Copper transport via ABC system, encoded by OKZ74109.1 or OKZ75073.1 or OKZ75072.1.
- H2O [cytosol] + ATP [cytosol] + Cu2+ [cytosol] -> ADP [cytosol] + Phosphate [cytosol] + Cu2+ [extracellular space] + H+ [cytosol]. Copper-transporting ATPase (EC 3.6.3.-, 3.6.3.4, 3.A.3.-.-), encoded by OKZ74109.1 or OKZ75073.1 or OKZ75072.1.
- Fe2+ [cytosol] <-> Fe2+ [extracellular space]. iron (II) transport via diffusion (extracellular to periplasm), encoded by OKZ73700.1.
- H+ [extracellular space] + Fe2+ [extracellular space] -> H+ [cytosol] + Fe2+ [cytosol]. Transport of Fe2+, no gene assigned.
- Mg [cytosol] <-> Mg [extracellular space]. magnesium transport in/out via permease (no H+) (EC 1.A.35.-.-), encoded by OKZ74569.1.
- H2O [cytosol] + ATP [cytosol] + Mg [extracellular space] -> ADP [cytosol] + Phosphate [cytosol] + H+ [cytosol] + Mg [cytosol]. Mg2+-importing ATPase (EC 3.6.3.2, 7.2.2.m), no gene assigned.
- 2 H+ [cytosol] + Mg [extracellular space] -> 2 H+ [extracellular space] + Mg [cytosol]. magnesium (Mg+2) transport in/out via proton antiport (periplasm), no gene assigned.
- cytochrome-aa-red [cytosol] + 0.5 O2 [cytosol] + 4 H+ [cytosol] -> cytochrome-aa-ox [cytosol] + H2O [cytosol] + 2 H+ [extracellular space]. cytochrome-aa oxidase (2 protons translocated), no gene assigned.
- Menaquinol 8 [cytosol] + cytochrome-aa-ox [cytosol] -> 2 H+ [extracellular space] + Menaquinone 8 [cytosol] + cytochrome-aa-red [cytosol]. cytochrome-aa reductase (menaquinol: 2 protons), no gene assigned.